blankName (saracardoso/Metabolic_Models): Phenylalanine metabolism
Organism: Homo sapiens
6 reactions and 3 genes.

1. Phenylalanine Transaminase, Mitochondrial, EC 2.6.1.58
   AKG + phenylalanine ⇌ glutamate + phenylpyruvate  (mitochondria)
   Genes: GOT2 or TAT

2. Formation of Phenyl-Lactate, EC 1.1.1.28
   NAD+ + Phenyllactate → H+ + NADH + phenylpyruvate  (cytosol) Closed in the default model.

3. Hydroxylation of 3- (3-Hydroxyphenyl)Propionate, EC 3.1.1.4
   H+ + NADPH + O2 + 3-(3-Hydroxy-Phenyl)Propionate → H2O + NADP+ + 3-(3-Hydroxy-Phenyl)Propionate Hydroxy Derivative  (cytosol)
   Evidence: PMID 11375750

4. Glucuronidation of 3- (3-Hydroxyphenyl)Propionate Hydroxy Derivative
   UDP-glucuronate + 3-(3-Hydroxy-Phenyl)Propionate Hydroxy Derivative → H+ + UDP + 3-(3-Hydroxy-Phenyl)Propionate Hydroxy Derivative Glucuronide  (cytosol)
   Evidence: PMID 11375750

5. Phenylacetate Coenzyme A Ligase, Mitochondrial
   ATP + CoA + phenylacetate → AMP + PPi + phenylacetyl-CoA  (mitochondria) Closed in the default model.

6. Glycine-N-Acetyltransferase
   glycine + phenylacetyl-CoA → CoA + H+ + phenylacetylglycine  (mitochondria)
   Genes: GLYAT
   Evidence: PMID 18854818, 21591676 Closed in the default model.

Genes: GOT2, TAT, GLYAT